One subsystem of blankName (saracardoso/Metabolic_Models), a genome-scale metabolic model of Homo sapiens: 4034 reactions and 586 genes (part 20 of 21).

3799. 3-Hydroxycinanmic Acid Secretion
   3-Hydroxycinnamic Acid [cytosol] => 3-Hydroxycinnamic Acid [extracellular]
   Evidence: PMID 12904817 Closed in the default model.

3800. 3-Hydroxyphenylpropionic Acid Uptake
   3-Hydroxyphenylpropionic Acid (3-Hppa) [extracellular] => 3-Hydroxyphenylpropionic Acid (3-Hppa) [cytosol]
   Evidence: PMID 12904817, 12663291 Closed in the default model.

3801. 3-Hydroxyphenylpropionic Acid Secretion
   3-Hydroxyphenylpropionic Acid (3-Hppa) [cytosol] => 3-Hydroxyphenylpropionic Acid (3-Hppa) [extracellular]
   Evidence: PMID 12904817, 12663291 Closed in the default model.

3802. Transport of L-Normetanephrine
   normetanephrine [extracellular] => normetanephrine [cytosol]
   Evidence: PMID 24870542 Closed in the default model.

3803. L-Normetanephrine Seceretion via Secretory Vesicle (ATP Driven)
   2 ATP [cytosol] + 2 H2O [cytosol] + 3 normetanephrine [cytosol] => 2 ADP [cytosol] + 2 H+ [cytosol] + 2 Pi [cytosol] + 3 normetanephrine [extracellular]
   Evidence: PMID 21749716

3804. N-Acetylneuraminate Proton Symport, EC 3.1.4.12
   H+ [extracellular] + N-acetylneuraminate [extracellular] => H+ [cytosol] + N-acetylneuraminate [cytosol]
   Evidence: PMID 21749716 Closed in the default model.

3805. N-Acetylneuraminate Export
   N-acetylneuraminate [cytosol] => N-acetylneuraminate [extracellular]
   Evidence: PMID 25901891

3806. Transport of 1-Phosphatidyl-1D-Myo-Inositol
   PI pool [cytosol] => PI pool [extracellular]
   Evidence: PMID 8145081 Closed in the default model.

3807. Transport of 1-Phosphatidyl-1D-Myo-Inositol, Vescicular, EC 3.6.3.44, 3.6.3.1
   PI pool [extracellular] => PI pool [cytosol]
   Evidence: PMID 10856719

3808. Transport of 1-Palmitoylglycerophosphoinositol
   1-Palmitoylglycerophosphoinositol [cytosol] => 1-Palmitoylglycerophosphoinositol [extracellular]
   Evidence: PMID 8145081 Closed in the default model.

3809. Transport of 1-Palmitoylglycerophosphoinositol, Vescicular
   1-Palmitoylglycerophosphoinositol [extracellular] => 1-Palmitoylglycerophosphoinositol [cytosol]
   Evidence: PMID 10856719 Closed in the default model.

3810. Transport of 1-Arachidonoylglycerophosphoinositol
   1-Arachidonoylglycerophosphoinositol [cytosol] => 1-Arachidonoylglycerophosphoinositol [extracellular]
   Evidence: PMID 8145081 Closed in the default model.

3811. Transport of 1-Arachidonoylglycerophosphoinositol, Vescicular
   1-Arachidonoylglycerophosphoinositol [extracellular] => 1-Arachidonoylglycerophosphoinositol [cytosol]
   Evidence: PMID 10856719 Closed in the default model.

3812. Transport of 1-Stearoylglycerophosphoinositol
   1-Stearoylglycerophosphoinositol [cytosol] => 1-Stearoylglycerophosphoinositol [extracellular]
   Evidence: PMID 8145081 Closed in the default model.

3813. Transport of 1-Stearoylglycerophosphoinositol, Vescicular
   1-Stearoylglycerophosphoinositol [extracellular] => 1-Stearoylglycerophosphoinositol [cytosol]
   Evidence: PMID 10856719 Closed in the default model.

3814. Transport of 1-Docosahexenoylglycerophosphocholine (Delta 4, 7, 10, 13, 16, 19), Sn1-Lpc (22:6), EC 3.6.3.44, 3.6.3.1
   ATP [cytosol] + H2O [cytosol] + 1-Docosahexenoylglycerophosphocholine (Delta 4, 7, 10, 13, 16, 19), Sn1-Lpc (22:6) [cytosol] => ADP [cytosol] + H+ [cytosol] + Pi [cytosol] + 1-Docosahexenoylglycerophosphocholine (Delta 4, 7, 10, 13, 16, 19), Sn1-Lpc (22:6) [extracellular]
   Genes: ABCB4 or ATP8B1 or ATP8B2 or ABCA1 or ATP10A
   Evidence: PMID 9070263, 11355874, 25947375 Closed in the default model.

3815. Transport of 1-Docosahexenoylglycerophosphocholine (Delta 4, 7, 10, 13, 16, 19), Sn1-Lpc (22:6), Vescicular, EC 3.6.3.44, 3.6.3.1
   1-Docosahexenoylglycerophosphocholine (Delta 4, 7, 10, 13, 16, 19), Sn1-Lpc (22:6) [extracellular] => 1-Docosahexenoylglycerophosphocholine (Delta 4, 7, 10, 13, 16, 19), Sn1-Lpc (22:6) [cytosol]
   Evidence: PMID 10856719 Closed in the default model.

3816. Transport of 2-Linoleoylglycerophosphocholine, EC 3.6.3.44, 3.6.3.1
   ATP [cytosol] + H2O [cytosol] + 2-Linoleoylglycerophosphocholine [cytosol] => ADP [cytosol] + H+ [cytosol] + Pi [cytosol] + 2-Linoleoylglycerophosphocholine [extracellular]
   Genes: ABCB4 or ATP8B1 or ATP8B2 or ABCA1 or ATP10A
   Evidence: PMID 9070263, 11355874, 25947375 Closed in the default model.

3817. Transport of 2-Linoleoylglycerophosphocholine, Vescicular
   2-Linoleoylglycerophosphocholine [extracellular] => 2-Linoleoylglycerophosphocholine [cytosol]
   Evidence: PMID 10856719 Closed in the default model.

3818. Transport of 2-Oleoylglycerophosphocholine, EC 3.6.3.44, 3.6.3.1
   ATP [cytosol] + H2O [cytosol] + 2-Oleoylglycerophosphocholine [cytosol] => ADP [cytosol] + H+ [cytosol] + Pi [cytosol] + 2-Oleoylglycerophosphocholine [extracellular]
   Genes: ABCB4 or ATP8B1 or ATP8B2 or ABCA1 or ATP10A
   Evidence: PMID 9070263, 11355874, 25947375 Closed in the default model.

3819. Transport of 2-Oleoylglycerophosphocholine, Vescicular
   2-Oleoylglycerophosphocholine [extracellular] => 2-Oleoylglycerophosphocholine [cytosol]
   Evidence: PMID 10856719 Closed in the default model.

3820. Transport of 2-Stearoylglycerophosphocholine, EC 3.6.3.44, 3.6.3.1
   ATP [cytosol] + H2O [cytosol] + 2-Stearoylglycerophosphocholine [cytosol] => ADP [cytosol] + H+ [cytosol] + Pi [cytosol] + 2-Stearoylglycerophosphocholine [extracellular]
   Genes: ABCB4 or ATP8B1 or ATP8B2 or ABCA1 or ATP10A
   Evidence: PMID 9070263, 11355874, 25947375 Closed in the default model.

3821. Transport of 2-Stearoylglycerophosphocholine, Vescicular
   2-Stearoylglycerophosphocholine [extracellular] => 2-Stearoylglycerophosphocholine [cytosol]
   Evidence: PMID 10856719 Closed in the default model.

3822. Transport of 1-Arachidonoyl-Glycero-3-Phosphocholine, EC 3.6.3.44, 3.6.3.1
   ATP [cytosol] + H2O [cytosol] + 1-Arachidonoyl-Glycero-3-Phosphocholine [cytosol] => ADP [cytosol] + H+ [cytosol] + Pi [cytosol] + 1-Arachidonoyl-Glycero-3-Phosphocholine [extracellular]
   Genes: ABCB4 or ATP8B1 or ATP8B2 or ABCA1 or ATP10A
   Evidence: PMID 9070263, 11355874, 25947375 Closed in the default model.

3823. Transport of 1-Arachidonoyl-Glycero-3-Phosphocholine, Vescicular
   1-Arachidonoyl-Glycero-3-Phosphocholine [extracellular] => 1-Arachidonoyl-Glycero-3-Phosphocholine [cytosol]
   Evidence: PMID 10856719 Closed in the default model.

3824. Transport of 1-Docosahexaenoylglycerophosphocholine, EC 3.6.3.44, 3.6.3.1
   ATP [cytosol] + H2O [cytosol] + 1-Docosahexaenoylglycerophosphocholine [cytosol] => ADP [cytosol] + H+ [cytosol] + Pi [cytosol] + 1-Docosahexaenoylglycerophosphocholine [extracellular]
   Genes: ABCB4 or ATP8B1 or ATP8B2 or ABCA1 or ATP10A
   Evidence: PMID 9070263, 11355874, 25947375 Closed in the default model.

3825. Transport of 1-Docosahexaenoylglycerophosphocholine, Vescicular
   1-Docosahexaenoylglycerophosphocholine [extracellular] => 1-Docosahexaenoylglycerophosphocholine [cytosol]
   Evidence: PMID 10856719 Closed in the default model.

3826. Transport of 1-Eicosadienoylglycerophosphocholine (Delta 11, 14), EC 3.6.3.44, 3.6.3.1
   ATP [cytosol] + H2O [cytosol] + 1-Eicosadienoylglycerophosphocholine (Delta 11,14) [cytosol] => ADP [cytosol] + H+ [cytosol] + Pi [cytosol] + 1-Eicosadienoylglycerophosphocholine (Delta 11,14) [extracellular]
   Genes: ABCB4 or ATP8B1 or ATP8B2 or ABCA1 or ATP10A
   Evidence: PMID 9070263, 11355874, 25947375 Closed in the default model.

3827. Transport of 1-Eicosadienoylglycerophosphocholine (Delta 11, 14), Vescicular
   1-Eicosadienoylglycerophosphocholine (Delta 11,14) [extracellular] => 1-Eicosadienoylglycerophosphocholine (Delta 11,14) [cytosol]
   Evidence: PMID 10856719 Closed in the default model.

3828. Transport of 1-Eicosatrienoylglycerophosphocholine (Delta 11, 14, 17), EC 3.6.3.44, 3.6.3.1
   ATP [cytosol] + H2O [cytosol] + 1-Eicosatrienoylglycerophosphocholine (Delta 11, 14, 17) [cytosol] => ADP [cytosol] + H+ [cytosol] + Pi [cytosol] + 1-Eicosatrienoylglycerophosphocholine (Delta 11, 14, 17) [extracellular]
   Genes: ABCB4 or ATP8B1 or ATP8B2 or ABCA1 or ATP10A
   Evidence: PMID 9070263, 11355874, 25947375 Closed in the default model.

3829. Transport of 1-Eicosatrienoylglycerophosphocholine (Delta 11, 14, 17), Vescicular
   1-Eicosatrienoylglycerophosphocholine (Delta 11, 14, 17) [extracellular] => 1-Eicosatrienoylglycerophosphocholine (Delta 11, 14, 17) [cytosol]
   Evidence: PMID 10856719 Closed in the default model.

3830. Transport of 1-Heptadecanoylglycerophosphocholine, EC 3.6.3.44, 3.6.3.1
   ATP [cytosol] + H2O [cytosol] + 1-Heptadecanoylglycerophosphocholine [cytosol] => ADP [cytosol] + H+ [cytosol] + Pi [cytosol] + 1-Heptadecanoylglycerophosphocholine [extracellular]
   Genes: ABCB4 or ATP8B1 or ATP8B2 or ABCA1 or ATP10A
   Evidence: PMID 9070263, 11355874, 25947375 Closed in the default model.

3831. Transport of 1-Heptadecanoylglycerophosphocholine, Vescicular
   1-Heptadecanoylglycerophosphocholine [extracellular] => 1-Heptadecanoylglycerophosphocholine [cytosol]
   Evidence: PMID 10856719 Closed in the default model.

3832. Transport of 1-Linoleoylglycerophosphocholine (Delta 9, 12), EC 3.6.3.44, 3.6.3.1
   ATP [cytosol] + H2O [cytosol] + 1-Linoleoylglycerophosphocholine (Delta 9,12) [cytosol] => ADP [cytosol] + H+ [cytosol] + Pi [cytosol] + 1-Linoleoylglycerophosphocholine (Delta 9,12) [extracellular]
   Genes: ABCB4 or ATP8B1 or ATP8B2 or ABCA1 or ATP10A
   Evidence: PMID 9070263, 11355874, 25947375 Closed in the default model.

3833. Transport of 1-Linoleoylglycerophosphocholine (Delta 9, 12), Vescicular, EC 3.6.3.44, 3.6.3.1
   1-Linoleoylglycerophosphocholine (Delta 9,12) [extracellular] => 1-Linoleoylglycerophosphocholine (Delta 9,12) [cytosol]
   Evidence: PMID 10856719 Closed in the default model.

3834. Transport of 1-Myristoylglycerophosphocholine, EC 3.6.3.44, 3.6.3.1
   ATP [cytosol] + H2O [cytosol] + 1-Myristoylglycerophosphocholine [cytosol] => ADP [cytosol] + H+ [cytosol] + Pi [cytosol] + 1-Myristoylglycerophosphocholine [extracellular]
   Genes: ABCB4 or ATP8B1 or ATP8B2 or ABCA1 or ATP10A
   Evidence: PMID 9070263, 11355874, 25947375 Closed in the default model.

3835. Transport of 1-Myristoylglycerophosphocholine, Vescicular
   1-Myristoylglycerophosphocholine [extracellular] => 1-Myristoylglycerophosphocholine [cytosol]
   Evidence: PMID 10856719 Closed in the default model.

3836. Transport of 1-Pentadecanoylglycerophosphocholine, Sn1-Lpc (15:0), EC 3.6.3.44, 3.6.3.1
   ATP [cytosol] + H2O [cytosol] + 1-Pentadecanoylglycerophosphocholine, Sn1-Lpc (15:0) [cytosol] => ADP [cytosol] + H+ [cytosol] + Pi [cytosol] + 1-Pentadecanoylglycerophosphocholine, Sn1-Lpc (15:0) [extracellular]
   Genes: ABCB4 or ATP8B1 or ATP8B2 or ABCA1 or ATP10A
   Evidence: PMID 9070263, 11355874, 25947375 Closed in the default model.

3837. Transport of 1-Pentadecanoylglycerophosphocholine, Sn1-Lpc (15:0), Vescicular
   1-Pentadecanoylglycerophosphocholine, Sn1-Lpc (15:0) [extracellular] => 1-Pentadecanoylglycerophosphocholine, Sn1-Lpc (15:0) [cytosol]
   Evidence: PMID 10856719 Closed in the default model.

3838. Transport of 1-Octadeca-Trienoylglycerophosphocholine, Sn1-Lpc (18:3, Delta 9, 12, 15), EC 3.6.3.44, 3.6.3.1
   ATP [cytosol] + H2O [cytosol] + 1-Octadeca-Trienoylglycerophosphocholine, Sn1-Lpc (18:3, Delta 9, 12, 15) [cytosol] => ADP [cytosol] + H+ [cytosol] + Pi [cytosol] + 1-Octadeca-Trienoylglycerophosphocholine, Sn1-Lpc (18:3, Delta 9, 12, 15) [extracellular]
   Genes: ABCB4 or ATP8B1 or ATP8B2 or ABCA1 or ATP10A
   Evidence: PMID 9070263, 11355874, 25947375 Closed in the default model.

3839. Transport of 1-Octadeca-Trienoylglycerophosphocholine, Sn1-Lpc (18:3, Delta 9, 12, 15), Vescicular
   1-Octadeca-Trienoylglycerophosphocholine, Sn1-Lpc (18:3, Delta 9, 12, 15) [extracellular] => 1-Octadeca-Trienoylglycerophosphocholine, Sn1-Lpc (18:3, Delta 9, 12, 15) [cytosol]
   Evidence: PMID 10856719 Closed in the default model.

3840. Transport of 1-Octadeca-Trienoylglycerophosphocholine, Sn1-Lpc (18:3, Delta 6, 9, 12), EC 3.6.3.44, 3.6.3.1
   ATP [cytosol] + H2O [cytosol] + 1-Octadeca-Trienoylglycerophosphocholine, Sn1-Lpc (18:3, Delta 6, 9, 12) [cytosol] => ADP [cytosol] + H+ [cytosol] + Pi [cytosol] + 1-Octadeca-Trienoylglycerophosphocholine, Sn1-Lpc (18:3, Delta 6, 9, 12) [extracellular]
   Genes: ABCB4 or ATP8B1 or ATP8B2 or ABCA1 or ATP10A
   Evidence: PMID 9070263, 11355874, 25947375 Closed in the default model.

3841. Transport of 1-Octadeca-Trienoylglycerophosphocholine, Sn1-Lpc (18:3, Delta 6, 9, 12), Vescicular
   1-Octadeca-Trienoylglycerophosphocholine, Sn1-Lpc (18:3, Delta 6, 9, 12) [extracellular] => 1-Octadeca-Trienoylglycerophosphocholine, Sn1-Lpc (18:3, Delta 6, 9, 12) [cytosol]
   Evidence: PMID 10856719 Closed in the default model.

3842. Transport of 1-NoNADecanoylglycerophosphocholine, Sn1-Lpc (19:0), EC 3.6.3.44, 3.6.3.1
   ATP [cytosol] + H2O [cytosol] + 1-Nonadecanoylglycerophosphocholine, Sn1-Lpc (19:0) [cytosol] => ADP [cytosol] + H+ [cytosol] + Pi [cytosol] + 1-Nonadecanoylglycerophosphocholine, Sn1-Lpc (19:0) [extracellular]
   Genes: ABCB4 or ATP8B1 or ATP8B2 or ABCA1 or ATP10A
   Evidence: PMID 9070263, 11355874, 25947375 Closed in the default model.

3843. Transport of 1-NoNADecanoylglycerophosphocholine, Sn1-Lpc (19:0), Vescicular, EC 3.6.3.44, 3.6.3.1
   1-Nonadecanoylglycerophosphocholine, Sn1-Lpc (19:0) [extracellular] => 1-Nonadecanoylglycerophosphocholine, Sn1-Lpc (19:0) [cytosol]
   Evidence: PMID 10856719 Closed in the default model.

3844. Transport of 1-Eicosenoylglycerophosphocholine (Delta 11) , Sn1-Lpc (20:1), EC 3.6.3.44, 3.6.3.1
   ATP [cytosol] + H2O [cytosol] + 1-Eicosenoylglycerophosphocholine (Delta 11) ,Sn1-Lpc (20:1) [cytosol] => ADP [cytosol] + H+ [cytosol] + Pi [cytosol] + 1-Eicosenoylglycerophosphocholine (Delta 11) ,Sn1-Lpc (20:1) [extracellular]
   Genes: ABCB4 or ATP8B1 or ATP8B2 or ABCA1 or ATP10A
   Evidence: PMID 9070263, 11355874, 25947375 Closed in the default model.

3845. Transport of 1-Eicosenoylglycerophosphocholine (Delta 11) , Sn1-Lpc (20:1), Vescicular, EC 3.6.3.44, 3.6.3.1
   1-Eicosenoylglycerophosphocholine (Delta 11) ,Sn1-Lpc (20:1) [extracellular] => 1-Eicosenoylglycerophosphocholine (Delta 11) ,Sn1-Lpc (20:1) [cytosol]
   Evidence: PMID 10856719 Closed in the default model.

3846. Transport of 1-Dihomo-Linolenoylglycerophosphocholine (20:3, Delta 8, 11, 14), Lysopc A C20:3, EC 3.6.3.44, 3.6.3.1
   ATP [cytosol] + H2O [cytosol] + 1-Dihomo-Linolenoylglycerophosphocholine (20:3, Delta 8, 11, 14), Lysopc A C20:3 [cytosol] => ADP [cytosol] + H+ [cytosol] + Pi [cytosol] + 1-Dihomo-Linolenoylglycerophosphocholine (20:3, Delta 8, 11, 14), Lysopc A C20:3 [extracellular]
   Genes: ABCB4 or ATP8B1 or ATP8B2 or ABCA1 or ATP10A
   Evidence: PMID 9070263, 11355874, 25947375 Closed in the default model.

3847. Transport of 1-Dihomo-Linolenoylglycerophosphocholine (20:3, Delta 8, 11, 14), Lysopc A C20:3, Vescicular, EC 3.6.3.44, 3.6.3.1
   1-Dihomo-Linolenoylglycerophosphocholine (20:3, Delta 8, 11, 14), Lysopc A C20:3 [extracellular] => 1-Dihomo-Linolenoylglycerophosphocholine (20:3, Delta 8, 11, 14), Lysopc A C20:3 [cytosol]
   Evidence: PMID 10856719 Closed in the default model.

3848. Transport of 1-Eicosatetraenoylglycerophosphocholine (Delta 8, 11, 14, 17), Sn1-Lpc (20:4), EC 3.6.3.44, 3.6.3.1
   ATP [cytosol] + H2O [cytosol] + 1-Eicosatetraenoylglycerophosphocholine (Delta 8, 11, 14, 17), Sn1-Lpc (20:4) [cytosol] => ADP [cytosol] + H+ [cytosol] + Pi [cytosol] + 1-Eicosatetraenoylglycerophosphocholine (Delta 8, 11, 14, 17), Sn1-Lpc (20:4) [extracellular]
   Genes: ABCB4 or ATP8B1 or ATP8B2 or ABCA1 or ATP10A
   Evidence: PMID 9070263, 11355874, 25947375 Closed in the default model.

3849. Transport of 1-Eicosatetraenoylglycerophosphocholine (Delta 8, 11, 14, 17), Sn1-Lpc (20:4), Vescicular, EC 3.6.3.44, 3.6.3.1
   1-Eicosatetraenoylglycerophosphocholine (Delta 8, 11, 14, 17), Sn1-Lpc (20:4) [extracellular] => 1-Eicosatetraenoylglycerophosphocholine (Delta 8, 11, 14, 17), Sn1-Lpc (20:4) [cytosol]
   Evidence: PMID 10856719 Closed in the default model.

3850. Transport of 1-Eicosapentenoylglycerophosphocholine (Delta 5, 8, 11, 14, 17), Sn1-Lpc (20:5), EC 3.6.3.44, 3.6.3.1
   ATP [cytosol] + H2O [cytosol] + 1-Eicosapentenoylglycerophosphocholine (Delta 5, 8, 11, 14, 17), Sn1-Lpc (20:5) [cytosol] => ADP [cytosol] + H+ [cytosol] + Pi [cytosol] + 1-Eicosapentenoylglycerophosphocholine (Delta 5, 8, 11, 14, 17), Sn1-Lpc (20:5) [extracellular]
   Genes: ABCB4 or ATP8B1 or ATP8B2 or ABCA1 or ATP10A
   Evidence: PMID 9070263, 11355874, 25947375 Closed in the default model.

3851. Transport of 1-Eicosapentenoylglycerophosphocholine (Delta 5, 8, 11, 14, 17), Sn1-Lpc (20:5), Vescicular, EC 3.6.3.44, 3.6.3.1
   1-Eicosapentenoylglycerophosphocholine (Delta 5, 8, 11, 14, 17), Sn1-Lpc (20:5) [extracellular] => 1-Eicosapentenoylglycerophosphocholine (Delta 5, 8, 11, 14, 17), Sn1-Lpc (20:5) [cytosol]
   Evidence: PMID 10856719 Closed in the default model.

3852. Transport of 1-Docosatetraenoylglycerophosphocholine (Delta 7, 10, 13, 16), Sn1-Lpc (22:4), EC 3.6.3.44, 3.6.3.1
   ATP [cytosol] + H2O [cytosol] + 1-Docosatetraenoylglycerophosphocholine (Delta 7, 10, 13, 16), Sn1-Lpc (22:4) [cytosol] => ADP [cytosol] + H+ [cytosol] + Pi [cytosol] + 1-Docosatetraenoylglycerophosphocholine (Delta 7, 10, 13, 16), Sn1-Lpc (22:4) [extracellular]
   Genes: ABCB4 or ATP8B1 or ATP8B2 or ABCA1 or ATP10A
   Evidence: PMID 9070263, 11355874, 25947375 Closed in the default model.

3853. Transport of 1-Docosatetraenoylglycerophosphocholine (Delta 7, 10, 13, 16), Sn1-Lpc (22:4), Vescicular, EC 3.6.3.44, 3.6.3.1
   1-Docosatetraenoylglycerophosphocholine (Delta 7, 10, 13, 16), Sn1-Lpc (22:4) [extracellular] => 1-Docosatetraenoylglycerophosphocholine (Delta 7, 10, 13, 16), Sn1-Lpc (22:4) [cytosol]
   Evidence: PMID 10856719 Closed in the default model.

3854. Transport of 1-Docosapentenoylglycerophosphocholine (Delta 7, 10, 13, 16, 19), Sn1-Lpc (22:5)-W3, EC 3.6.3.44, 3.6.3.1
   ATP [cytosol] + H2O [cytosol] + 1-Docosapentenoylglycerophosphocholine (Delta 7, 10, 13, 16, 19), Sn1-Lpc (22:5)-W3 [cytosol] => ADP [cytosol] + H+ [cytosol] + Pi [cytosol] + 1-Docosapentenoylglycerophosphocholine (Delta 7, 10, 13, 16, 19), Sn1-Lpc (22:5)-W3 [extracellular]
   Genes: ABCB4 or ATP8B1 or ATP8B2 or ABCA1 or ATP10A
   Evidence: PMID 9070263, 11355874, 25947375 Closed in the default model.

3855. Transport of 1-Docosapentenoylglycerophosphocholine (Delta 7, 10, 13, 16, 19), Sn1-Lpc (22:5)-W3, Vescicular, EC 3.6.3.44, 3.6.3.1
   1-Docosapentenoylglycerophosphocholine (Delta 7, 10, 13, 16, 19), Sn1-Lpc (22:5)-W3 [extracellular] => 1-Docosapentenoylglycerophosphocholine (Delta 7, 10, 13, 16, 19), Sn1-Lpc (22:5)-W3 [cytosol]
   Evidence: PMID 10856719 Closed in the default model.

3856. Transport of 1-Docosapentenoylglycerophosphocholine (Delta 4, 7, 10, 13, 16), Sn1-Lpc (22:5)-W6, EC 3.6.3.44, 3.6.3.1
   ATP [cytosol] + H2O [cytosol] + 1-Docosapentenoylglycerophosphocholine (Delta 4, 7, 10, 13, 16), Sn1-Lpc (22:5)-W6 [cytosol] => ADP [cytosol] + H+ [cytosol] + Pi [cytosol] + 1-Docosapentenoylglycerophosphocholine (Delta 4, 7, 10, 13, 16), Sn1-Lpc (22:5)-W6 [extracellular]
   Genes: ABCB4 or ATP8B1 or ATP8B2 or ABCA1 or ATP10A
   Evidence: PMID 9070263, 11355874, 25947375 Closed in the default model.

3857. Transport of 1-Docosapentenoylglycerophosphocholine (Delta 4, 7, 10, 13, 16), Sn1-Lpc (22:5)-W6, Vescicular, EC 3.6.3.44, 3.6.3.1
   1-Docosapentenoylglycerophosphocholine (Delta 4, 7, 10, 13, 16), Sn1-Lpc (22:5)-W6 [extracellular] => 1-Docosapentenoylglycerophosphocholine (Delta 4, 7, 10, 13, 16), Sn1-Lpc (22:5)-W6 [cytosol]
   Evidence: PMID 10856719 Closed in the default model.

3858. Transport of 1-Lignocericylglycerophosphocholine (24:0), Lysopc A C24, EC 3.6.3.44, 3.6.3.1
   ATP [cytosol] + H2O [cytosol] + 1-Lignocericylglycerophosphocholine (24:0), Lysopc A C24 [cytosol] => ADP [cytosol] + H+ [cytosol] + Pi [cytosol] + 1-Lignocericylglycerophosphocholine (24:0), Lysopc A C24 [extracellular]
   Genes: ABCB4 or ATP8B1 or ATP8B2 or ABCA1 or ATP10A
   Evidence: PMID 9070263, 11355874, 25947375 Closed in the default model.

3859. Transport of 1-Lignocericylglycerophosphocholine (24:0), Lysopc A C24, Vescicular, EC 3.6.3.44, 3.6.3.1
   1-Lignocericylglycerophosphocholine (24:0), Lysopc A C24 [extracellular] => 1-Lignocericylglycerophosphocholine (24:0), Lysopc A C24 [cytosol]
   Evidence: PMID 10856719 Closed in the default model.

3860. Transport of 1-Oleoylglycerophosphocholine (Delta 9), EC 3.6.3.44, 3.6.3.1
   ATP [cytosol] + H2O [cytosol] + 1-Oleoylglycerophosphocholine (Delta 9) [cytosol] => ADP [cytosol] + H+ [cytosol] + Pi [cytosol] + 1-Oleoylglycerophosphocholine (Delta 9) [extracellular]
   Genes: ABCB4 or ATP8B1 or ATP8B2 or ABCA1 or ATP10A
   Evidence: PMID 9070263, 11355874, 25947375 Closed in the default model.

3861. Transport of 1-Oleoylglycerophosphocholine (Delta 9), Vescicular, EC 3.6.3.44, 3.6.3.1
   1-Oleoylglycerophosphocholine (Delta 9) [extracellular] => 1-Oleoylglycerophosphocholine (Delta 9) [cytosol]
   Evidence: PMID 10856719 Closed in the default model.

3862. Transport of 1-Palmitoleoylglycerophosphocholine (Delta 9), EC 3.6.3.44, 3.6.3.1
   ATP [cytosol] + H2O [cytosol] + 1-Palmitoleoylglycerophosphocholine (Delta 9) [cytosol] => ADP [cytosol] + H+ [cytosol] + Pi [cytosol] + 1-Palmitoleoylglycerophosphocholine (Delta 9) [extracellular]
   Genes: ABCB4 or ATP8B1 or ATP8B2 or ABCA1 or ATP10A
   Evidence: PMID 9070263, 11355874, 25947375 Closed in the default model.

3863. Transport of 1-Palmitoleoylglycerophosphocholine (Delta 9), Vescicular, EC 3.6.3.44, 3.6.3.1
   1-Palmitoleoylglycerophosphocholine (Delta 9) [extracellular] => 1-Palmitoleoylglycerophosphocholine (Delta 9) [cytosol]
   Evidence: PMID 10856719 Closed in the default model.

3864. Transport of 1-Stearoylglycerophosphocholine, EC 3.6.3.44, 3.6.3.1
   ATP [cytosol] + H2O [cytosol] + 1-Stearoylglycerophosphocholine [cytosol] => ADP [cytosol] + H+ [cytosol] + Pi [cytosol] + 1-Stearoylglycerophosphocholine [extracellular]
   Genes: ABCB4 or ATP8B1 or ATP8B2 or ABCA1 or ATP10A
   Evidence: PMID 9070263, 11355874, 25947375 Closed in the default model.

3865. Transport of 1-Stearoylglycerophosphocholine, Vescicular, EC 3.6.3.44, 3.6.3.1
   1-Stearoylglycerophosphocholine [extracellular] => 1-Stearoylglycerophosphocholine [cytosol]
   Evidence: PMID 10856719 Closed in the default model.

3866. Transport of 1-Didecanoylglycerophosphoethanolamine (C12:0 Pe), EC 3.6.3.1
   ATP [cytosol] + H2O [cytosol] + 1-Didecanoylglycerophosphoethanolamine (C12:0 Pe) [cytosol] => ADP [cytosol] + H+ [cytosol] + Pi [cytosol] + 1-Didecanoylglycerophosphoethanolamine (C12:0 Pe) [extracellular]
   Genes: ATP11A or ATP11C
   Evidence: PMID 25947375 Closed in the default model.

3867. Transport of 1-Didecanoylglycerophosphoethanolamine (C12:0 Pe), Vescicular, EC 3.6.3.44, 3.6.3.1
   1-Didecanoylglycerophosphoethanolamine (C12:0 Pe) [extracellular] => 1-Didecanoylglycerophosphoethanolamine (C12:0 Pe) [cytosol]
   Evidence: PMID 10856719 Closed in the default model.

3868. Transport of 1-Tridecanoylglycerophosphoethanolamine (C13:0 Pe), EC 3.6.3.1
   ATP [cytosol] + H2O [cytosol] + 1-Tridecanoylglycerophosphoethanolamine (C13:0 Pe) [cytosol] => ADP [cytosol] + H+ [cytosol] + Pi [cytosol] + 1-Tridecanoylglycerophosphoethanolamine (C13:0 Pe) [extracellular]
   Genes: ATP11A or ATP11C
   Evidence: PMID 25947375 Closed in the default model.

3869. Transport of 1-Tridecanoylglycerophosphoethanolamine (C13:0 Pe), Vescicular, EC 3.6.3.44, 3.6.3.1
   1-Tridecanoylglycerophosphoethanolamine (C13:0 Pe) [extracellular] => 1-Tridecanoylglycerophosphoethanolamine (C13:0 Pe) [cytosol]
   Evidence: PMID 10856719 Closed in the default model.

3870. Transport of 1-Myristoylglycerophosphoethanolamine (C14:0 Pe), EC 3.6.3.1
   ATP [cytosol] + H2O [cytosol] + 1-Myristoylglycerophosphoethanolamine (C14:0 Pe) [cytosol] => ADP [cytosol] + H+ [cytosol] + Pi [cytosol] + 1-Myristoylglycerophosphoethanolamine (C14:0 Pe) [extracellular]
   Genes: ATP11A or ATP11C
   Evidence: PMID 25947375 Closed in the default model.

3871. Transport of 1-Myristoylglycerophosphoethanolamine (C14:0 Pe), Vescicular, EC 3.6.3.44, 3.6.3.1
   1-Myristoylglycerophosphoethanolamine (C14:0 Pe) [extracellular] => 1-Myristoylglycerophosphoethanolamine (C14:0 Pe) [cytosol]
   Evidence: PMID 10856719 Closed in the default model.

3872. Transport of 1-Pentadecanoylglycerophosphoethanolamine (C15:0 Pe), EC 3.6.3.1
   ATP [cytosol] + H2O [cytosol] + 1-Pentadecanoylglycerophosphoethanolamine (C15:0 Pe) [cytosol] => ADP [cytosol] + H+ [cytosol] + Pi [cytosol] + 1-Pentadecanoylglycerophosphoethanolamine (C15:0 Pe) [extracellular]
   Genes: ATP11A or ATP11C
   Evidence: PMID 25947375 Closed in the default model.

3873. Transport of 1-Pentadecanoylglycerophosphoethanolamine (C15:0 Pe), Vescicular, EC 3.6.3.44, 3.6.3.1
   1-Pentadecanoylglycerophosphoethanolamine (C15:0 Pe) [extracellular] => 1-Pentadecanoylglycerophosphoethanolamine (C15:0 Pe) [cytosol]
   Evidence: PMID 10856719 Closed in the default model.

3874. Transport of 1-Hexadecenoylglycerophosphoethanolamine (C16:1 Pe, Delta 9), EC 3.6.3.1
   ATP [cytosol] + H2O [cytosol] + 1-Hexadecenoylglycerophosphoethanolamine (C16:1 Pe, Delta 9) [cytosol] => ADP [cytosol] + H+ [cytosol] + Pi [cytosol] + 1-Hexadecenoylglycerophosphoethanolamine (C16:1 Pe, Delta 9) [extracellular]
   Genes: ATP11A or ATP11C
   Evidence: PMID 25947375 Closed in the default model.

3875. Transport of 1-Hexadecenoylglycerophosphoethanolamine (C16:1 Pe, Delta 9), Vescicular, EC 3.6.3.44, 3.6.3.1
   1-Hexadecenoylglycerophosphoethanolamine (C16:1 Pe, Delta 9) [extracellular] => 1-Hexadecenoylglycerophosphoethanolamine (C16:1 Pe, Delta 9) [cytosol]
   Evidence: PMID 10856719 Closed in the default model.

3876. Transport of 1-Heptadecanoylglycerophosphoethanolamine (C17:0 Pe), EC 3.6.3.1
   ATP [cytosol] + H2O [cytosol] + 1-Heptadecanoylglycerophosphoethanolamine (C17:0 Pe) [cytosol] => ADP [cytosol] + H+ [cytosol] + Pi [cytosol] + 1-Heptadecanoylglycerophosphoethanolamine (C17:0 Pe) [extracellular]
   Genes: ATP11A or ATP11C
   Evidence: PMID 25947375 Closed in the default model.

3877. Transport of 1-Heptadecanoylglycerophosphoethanolamine (C17:0 Pe), Vescicular, EC 3.6.3.44, 3.6.3.1
   1-Heptadecanoylglycerophosphoethanolamine (C17:0 Pe) [extracellular] => 1-Heptadecanoylglycerophosphoethanolamine (C17:0 Pe) [cytosol]
   Evidence: PMID 10856719 Closed in the default model.

3878. 1-Eicosatrienoylglycerophosphoethanolamine (Delta 11, 14, 17), Lpe (20:3), EC 3.6.3.1
   ATP [cytosol] + H2O [cytosol] + 1-Eicosatrienoylglycerophosphoethanolamine (Delta 11, 14, 17), Lpe (20:3) [cytosol] => ADP [cytosol] + H+ [cytosol] + Pi [cytosol] + 1-Eicosatrienoylglycerophosphoethanolamine (Delta 11, 14, 17), Lpe (20:3) [extracellular]
   Genes: ATP11A or ATP11C
   Evidence: PMID 25947375 Closed in the default model.

3879. 1-Eicosatrienoylglycerophosphoethanolamine (Delta 11, 14, 17), Lpe (20:3), Vescicular, EC 3.6.3.44, 3.6.3.1
   1-Eicosatrienoylglycerophosphoethanolamine (Delta 11, 14, 17), Lpe (20:3) [extracellular] => 1-Eicosatrienoylglycerophosphoethanolamine (Delta 11, 14, 17), Lpe (20:3) [cytosol]
   Evidence: PMID 10856719 Closed in the default model.

3880. Transport of 1-Docosahexenoylglyceroethanolamine (Delta 4, 7, 10, 13, 16, 19), Lpe (22:6), EC 3.6.3.1
   ATP [cytosol] + H2O [cytosol] + 1-Docosahexenoylglyceroethanolamine (Delta 4, 7, 10, 13, 16, 19), Lpe (22:6) [cytosol] => ADP [cytosol] + H+ [cytosol] + Pi [cytosol] + 1-Docosahexenoylglyceroethanolamine (Delta 4, 7, 10, 13, 16, 19), Lpe (22:6) [extracellular]
   Genes: ATP11A or ATP11C
   Evidence: PMID 25947375 Closed in the default model.

3881. Transport of 1-Docosahexenoylglyceroethanolamine (Delta 4, 7, 10, 13, 16, 19), Lpe (22:6), Vescicular, EC 3.6.3.44, 3.6.3.1
   1-Docosahexenoylglyceroethanolamine (Delta 4, 7, 10, 13, 16, 19), Lpe (22:6) [extracellular] => 1-Docosahexenoylglyceroethanolamine (Delta 4, 7, 10, 13, 16, 19), Lpe (22:6) [cytosol]
   Evidence: PMID 10856719 Closed in the default model.

3882. Transport of 2-Linoleoylglycerophosphoethanolamine, EC 3.6.3.1
   ATP [cytosol] + H2O [cytosol] + 2-Linoleoylglycerophosphoethanolamine [cytosol] => ADP [cytosol] + H+ [cytosol] + Pi [cytosol] + 2-Linoleoylglycerophosphoethanolamine [extracellular]
   Genes: ATP11A or ATP11C
   Evidence: PMID 25947375 Closed in the default model.

3883. Transport of 2-Linoleoylglycerophosphoethanolamine, Vescicular, EC 3.6.3.44, 3.6.3.1
   2-Linoleoylglycerophosphoethanolamine [extracellular] => 2-Linoleoylglycerophosphoethanolamine [cytosol]
   Evidence: PMID 10856719 Closed in the default model.

3884. Transport of 1-Arachidonoyl-Sn-Glycero-3-Phosphoethanolamine, EC 3.6.3.1
   ATP [cytosol] + H2O [cytosol] + 1-Arachidonoyl-Sn-Glycero-3-Phosphoethanolamine [cytosol] => ADP [cytosol] + H+ [cytosol] + Pi [cytosol] + 1-Arachidonoyl-Sn-Glycero-3-Phosphoethanolamine [extracellular]
   Genes: ATP11A or ATP11C
   Evidence: PMID 25947375 Closed in the default model.

3885. Transport of 1-Arachidonoyl-Sn-Glycero-3-Phosphoethanolamine, Vescicular, EC 3.6.3.44, 3.6.3.1
   1-Arachidonoyl-Sn-Glycero-3-Phosphoethanolamine [extracellular] => 1-Arachidonoyl-Sn-Glycero-3-Phosphoethanolamine [cytosol]
   Evidence: PMID 10856719 Closed in the default model.

3886. Transport of 1-Dihomo-Linolenoylglycerophosphoethanolamine (20:3, Delta 8, 11, 14), EC 3.6.3.1
   ATP [cytosol] + H2O [cytosol] + 1-Dihomo-Linolenoylglycerophosphoethanolamine (20:3, Delta 8, 11, 14) [cytosol] => ADP [cytosol] + H+ [cytosol] + Pi [cytosol] + 1-Dihomo-Linolenoylglycerophosphoethanolamine (20:3, Delta 8, 11, 14) [extracellular]
   Genes: ATP11A or ATP11C
   Evidence: PMID 25947375 Closed in the default model.

3887. Transport of 1-Dihomo-Linolenoylglycerophosphoethanolamine (20:3, Delta 8, 11, 14), Vescicular, EC 3.6.3.44, 3.6.3.1
   1-Dihomo-Linolenoylglycerophosphoethanolamine (20:3, Delta 8, 11, 14) [extracellular] => 1-Dihomo-Linolenoylglycerophosphoethanolamine (20:3, Delta 8, 11, 14) [cytosol]
   Evidence: PMID 10856719 Closed in the default model.

3888. Transport of 1-Linoleoylglycerophosphoethanolamine (Delta 9, 12), EC 3.6.3.1
   ATP [cytosol] + H2O [cytosol] + 1-Linoleoylglycerophosphoethanolamine (Delta 9,12) [cytosol] => ADP [cytosol] + H+ [cytosol] + Pi [cytosol] + 1-Linoleoylglycerophosphoethanolamine (Delta 9,12) [extracellular]
   Genes: ATP11A or ATP11C
   Evidence: PMID 25947375 Closed in the default model.

3889. Transport of 1-Linoleoylglycerophosphoethanolamine (Delta 9, 12), Vescicular, EC 3.6.3.44, 3.6.3.1
   1-Linoleoylglycerophosphoethanolamine (Delta 9,12) [extracellular] => 1-Linoleoylglycerophosphoethanolamine (Delta 9,12) [cytosol]
   Evidence: PMID 10856719 Closed in the default model.

3890. Transport of 1-Palmitoylglycerophosphoethanolamine, EC 3.6.3.1
   ATP [cytosol] + H2O [cytosol] + 1-Palmitoylglycerophosphoethanolamine [cytosol] => ADP [cytosol] + H+ [cytosol] + Pi [cytosol] + 1-Palmitoylglycerophosphoethanolamine [extracellular]
   Genes: ATP11A or ATP11C
   Evidence: PMID 25947375 Closed in the default model.

3891. Transport of 1-Palmitoylglycerophosphoethanolamine, Vescicular, EC 3.6.3.1
   1-Palmitoylglycerophosphoethanolamine [extracellular] => 1-Palmitoylglycerophosphoethanolamine [cytosol]
   Evidence: PMID 10856719 Closed in the default model.

3892. Transport of 1-Oleoylglycerophosphoethanolamine (Delta 9), EC 3.6.3.1
   ATP [cytosol] + H2O [cytosol] + 1-Oleoylglycerophosphoethanolamine (Delta 9) [cytosol] => ADP [cytosol] + H+ [cytosol] + Pi [cytosol] + 1-Oleoylglycerophosphoethanolamine (Delta 9) [extracellular]
   Genes: ATP11A or ATP11C
   Evidence: PMID 25947375 Closed in the default model.

3893. Transport of 1-Oleoylglycerophosphoethanolamine (Delta 9), Vescicular, EC 3.6.3.1
   1-Oleoylglycerophosphoethanolamine (Delta 9) [extracellular] => 1-Oleoylglycerophosphoethanolamine (Delta 9) [cytosol]
   Evidence: PMID 10856719 Closed in the default model.

3894. Transport of 1-Palmitoylglycerophosphocholine, EC 3.6.3.44, 3.6.3.1
   ATP [cytosol] + H2O [cytosol] + 1-Palmitoylglycerophosphocholine [cytosol] => ADP [cytosol] + H+ [cytosol] + Pi [cytosol] + 1-Palmitoylglycerophosphocholine [extracellular]
   Genes: ABCB4 or ATP8B1 or ATP8B2 or ABCA1 or ATP10A
   Evidence: PMID 9070263, 11355874, 25947375 Closed in the default model.

3895. Transport of 1-Palmitoylglycerophosphocholine, Vescicular, EC 3.6.3.44, 3.6.3.1
   1-Palmitoylglycerophosphocholine [extracellular] => 1-Palmitoylglycerophosphocholine [cytosol]
   Evidence: PMID 10856719 Closed in the default model.

3896. Transport of 1-Stearoylglycerophosphoethanolamine, EC 3.6.3.1
   ATP [cytosol] + H2O [cytosol] + 1-Stearoylglycerophosphoethanolamine [cytosol] => ADP [cytosol] + H+ [cytosol] + Pi [cytosol] + 1-Stearoylglycerophosphoethanolamine [extracellular]
   Genes: ATP11A or ATP11C
   Evidence: PMID 25947375 Closed in the default model.

3897. Transport of 1-Stearoylglycerophosphoethanolamine, Vescicular, EC 3.6.3.1
   1-Stearoylglycerophosphoethanolamine [extracellular] => 1-Stearoylglycerophosphoethanolamine [cytosol]
   Evidence: PMID 10856719 Closed in the default model.

3898. Transport of Sphingomyelin (D18:0/24:1)
   Sm (D18:0/24:1), Sphingomyelin [cytosol] => Sm (D18:0/24:1), Sphingomyelin [extracellular] Closed in the default model.

3899. Transport of Sphingomyelin (D18:0/24:1) Vescicular Transport, EC 3.6.3.1
   Sm (D18:0/24:1), Sphingomyelin [extracellular] => Sm (D18:0/24:1), Sphingomyelin [cytosol]
   Evidence: PMID 11581500, 10856719 Closed in the default model.

3900. Transport of Sphingomyelin (D18:0/24:1), Active Transport, EC 3.6.3.44
   ATP [cytosol] + H2O [cytosol] + Sm (D18:0/24:1), Sphingomyelin [cytosol] => ADP [cytosol] + H+ [cytosol] + Pi [cytosol] + Sm (D18:0/24:1), Sphingomyelin [extracellular]
   Genes: ABCB1 or ABCC1 Closed in the default model.

3901. Transport of Sphingomyelin (D18:1/14:0)
   Sm (D18:1/14:0), Sphingomyelin [cytosol] => Sm (D18:1/14:0), Sphingomyelin [extracellular] Closed in the default model.

3902. Transport of Sphingomyelin (D18:1/14:0), Vescicular Transport, EC 3.6.3.1
   Sm (D18:1/14:0), Sphingomyelin [extracellular] => Sm (D18:1/14:0), Sphingomyelin [cytosol]
   Evidence: PMID 11581500, 10856719 Closed in the default model.

3903. Transport of Sphingomyelin (D18:1/14:0), Active Transport, EC 3.6.3.44
   ATP [cytosol] + H2O [cytosol] + Sm (D18:1/14:0), Sphingomyelin [cytosol] => ADP [cytosol] + H+ [cytosol] + Pi [cytosol] + Sm (D18:1/14:0), Sphingomyelin [extracellular]
   Genes: ABCB1 or ABCC1 Closed in the default model.

3904. Transport of Sphingomyelin (D18:1/15:0)
   Sm (D18:1/15:0), Sphingomyelin [cytosol] => Sm (D18:1/15:0), Sphingomyelin [extracellular] Closed in the default model.

3905. Transport of Sphingomyelin (D18:1/15:0), Vescicular Transport, EC 3.6.3.1
   Sm (D18:1/15:0), Sphingomyelin [extracellular] => Sm (D18:1/15:0), Sphingomyelin [cytosol]
   Evidence: PMID 11581500, 10856719 Closed in the default model.

3906. Transport of Sphingomyelin (D18:1/15:0), Active Transport, EC 3.6.3.44
   ATP [cytosol] + H2O [cytosol] + Sm (D18:1/15:0), Sphingomyelin [cytosol] => ADP [cytosol] + H+ [cytosol] + Pi [cytosol] + Sm (D18:1/15:0), Sphingomyelin [extracellular]
   Genes: ABCB1 or ABCC1 Closed in the default model.

3907. Transport of Sphingomyelin (D18:1/16:0)
   Sm (D18:1/16:0), Sphingomyelin [cytosol] => Sm (D18:1/16:0), Sphingomyelin [extracellular] Closed in the default model.

3908. Transport of Sphingomyelin (D18:1/16:0), Vescicular Transport, EC 3.6.3.1
   Sm (D18:1/16:0), Sphingomyelin [extracellular] => Sm (D18:1/16:0), Sphingomyelin [cytosol]
   Evidence: PMID 11581500, 10856719 Closed in the default model.

3909. Transport of Sphingomyelin (D18:1/16:0), Active Transport, EC 3.6.3.44
   ATP [cytosol] + H2O [cytosol] + Sm (D18:1/16:0), Sphingomyelin [cytosol] => ADP [cytosol] + H+ [cytosol] + Pi [cytosol] + Sm (D18:1/16:0), Sphingomyelin [extracellular]
   Genes: ABCB1 or ABCC1 Closed in the default model.

3910. Transport of Sphingomyelin (D18:1/16:1)
   Sm (D18:1/16:1), Sphingomyelin [cytosol] => Sm (D18:1/16:1), Sphingomyelin [extracellular] Closed in the default model.

3911. Transport of Sphingomyelin (D18:1/16:1), Vescicular Transport, EC 3.6.3.1
   Sm (D18:1/16:1), Sphingomyelin [extracellular] => Sm (D18:1/16:1), Sphingomyelin [cytosol]
   Evidence: PMID 11581500, 10856719 Closed in the default model.

3912. Transport of Sphingomyelin (D18:1/16:1), Active Transport, EC 3.6.3.44
   ATP [cytosol] + H2O [cytosol] + Sm (D18:1/16:1), Sphingomyelin [cytosol] => ADP [cytosol] + H+ [cytosol] + Pi [cytosol] + Sm (D18:1/16:1), Sphingomyelin [extracellular]
   Genes: ABCB1 or ABCC1 Closed in the default model.

Subsystem: Transport reactions